One subsystem of filtered-Reactions.tbl (DriesClose/Validation-PaRMMoSaHN), a genome-scale metabolic model of an organism or community that the file does not name: 13 reactions and 6 genes.

1. Adenosine:phosphate alpha-D-ribosyltransferase, EC 2.4.2.1
   Phosphate + Adenosine ⇌ Adenine + Ribose 1-phosphate  (cytosol)
   Genes: KMAKEL_05730

2. Deoxyadenosine:orthophosphate ribosyltransferase, EC 2.4.2.1
   Phosphate + Deoxyadenosine ⇌ Adenine + deoxyribose-1-phosphate  (cytosol)
   Genes: KMAKEL_05730

3. Deoxyguanosine:orthophosphate ribosyltransferase, EC 2.4.2.1
   Phosphate + Deoxyguanosine ⇌ Guanine + deoxyribose-1-phosphate  (cytosol)
   Genes: KMAKEL_05730

4. guanosine:phosphate alpha-D-ribosyltransferase, EC 2.4.2.1
   Phosphate + Guanosine ⇌ Ribose 1-phosphate + Guanine  (cytosol)
   Genes: KMAKEL_05730

5. inosine:phosphate alpha-D-ribosyltransferase, EC 2.4.2.1
   Phosphate + Inosine ⇌ Ribose 1-phosphate + HYXN  (cytosol)
   Genes: KMAKEL_05730

6. hypoxanthine:NAD+ oxidoreductase, EC 1.17.1.4, 1.1.1.204
   H2O + NAD + HYXN ⇌ H+ + NADH + XAN  (cytosol)
   Genes: KMAKEL_06070 and (KMAKEL_18490 or KMAKEL_18905 or KMAKEL_18915) and KMAKEL_18920

7. xanthine:NAD+ oxidoreductase, EC 1.17.1.4, 1.1.1.204
   H2O + NAD + XAN ⇌ H+ + NADH + Urate  (cytosol)
   Genes: KMAKEL_06070 and (KMAKEL_18490 or KMAKEL_18905 or KMAKEL_18915) and KMAKEL_18920

8. Deoxyinosine:orthophosphate ribosyltransferase, EC 2.4.2.1
   Phosphate + Deoxyinosine ⇌ HYXN + deoxyribose-1-phosphate  (cytosol)
   Genes: KMAKEL_05730

9. deoxyuridine:orthophosphate 2-deoxy-D-ribosyltransferase, EC 2.4.2.1
   Phosphate + Deoxyuridine ⇌ Uracil + deoxyribose-1-phosphate  (cytosol)
   Genes: KMAKEL_05730

10. purine-nucleoside:phosphate ribosyltransferase, EC 2.4.2.1
   Phosphate + Nebularine ⇌ Ribose 1-phosphate + Purine  (cytosol)
   Genes: KMAKEL_05730

11. N-Ribosylnicotinamide:orthophosphate ribosyltransferase, EC 2.4.2.1
   Phosphate + N-Ribosylnicotinamide → H+ + Ribose 1-phosphate + Nicotinamide  (cytosol)
   Genes: KMAKEL_05730

12. Nicotinate D-ribonucleoside:orthophosphate ribosyltransferase, EC 2.4.2.1
   Phosphate + Nicotinate D-ribonucleoside → H+ + Ribose 1-phosphate + Niacin  (cytosol)
   Genes: KMAKEL_05730

13. Xanthosine:orthophosphate ribosyltransferase, EC 2.4.2.1
   Phosphate + Xanthosine → Ribose 1-phosphate + XAN  (cytosol)
   Genes: KMAKEL_05730

Subsystem: inosine 5'-phosphate degradation